One subsystem of SRR9206399.asm1 (Gibbons-Lab/2021_microbiome_course_data), a genome-scale metabolic model of an organism or community that the file does not name: 18 reactions and 14 genes.
The model file names no subsystems; reactions are grouped by the subsystem or pathway that their identifiers have in BiGG, VMH, KEGG or MetaCyc, so a group may be only a fragment of its pathway.

1. Tetrahydrodipicolinate acetyltransferase, EC 2.3.1.-, 2.3.1.89
   Acetyl-CoA + H2O + 2,3,4,5-Tetrahydrodipicolinate <=> N Acetyl L 2 amino 6 oxopimelate + CoA  (cytosol)
   Genes: k141_31_35 or k141_53_75

2. Acetyl L L diaminopimelate aminotransferase
   N Acetyl L 2 amino 6 oxopimelate + L-Glutamate => N6 Acetyl LL 2 6 diaminopimelate + 2-Oxoglutarate  (cytosol)
   Genes: k141_51_6

3. N6 acetyl LL 2 6 diaminoheptanedioate amidohydrolase
   N6 Acetyl LL 2 6 diaminopimelate + H2O <=> LL-2,6-Diaminoheptanedioate + Acetate  (cytosol)

4. Histidinol phosphate transaminase, EC 2.6.1.9
   L-Glutamate + 3-(Imidazol-4-yl)-2-oxopropyl phosphate <=> 2-Oxoglutarate + L-Histidinol phosphate  (cytosol)
   Genes: k141_29_63

5. Dihydroxy acid dehydratase  2 3 dihydroxy 3 methylpentanoate
   (R)-2,3-Dihydroxy-3-methylpentanoate => R 2 Oxo 3 methylpentanoate + H2O  (cytosol)
   Genes: k141_14_144

6. Isoleucine dehydrogenase, EC 1.4.1.20, 1.4.1.9
   H2O + L-Isoleucine + NAD+ <=> R 2 Oxo 3 methylpentanoate + H+ + NADH + Ammonium  (cytosol)

7. Imidazole glycerol 3 phosphate synthase, EC 2.4.2.-, 4.1.3.-
   L-Glutamine + 5-[(5-phospho-1-deoxyribulos-1-ylamino)methylideneamino]-1-(5-phosphoribosyl)imidazole-4-carboxamide => 5-Amino-1-(5-Phospho-D-ribosyl)imidazole-4-carboxamide + D-erythro-1-(Imidazol-4-yl)glycerol 3-phosphate + L-Glutamate + H+  (cytosol)
   Genes: k141_31_142 or (k141_31_140 and k141_31_142)

8. Imidazoleglycerol phosphate dehydratase, EC 4.2.1.19
   D-erythro-1-(Imidazol-4-yl)glycerol 3-phosphate => H2O + 3-(Imidazol-4-yl)-2-oxopropyl phosphate  (cytosol)
   Genes: k141_29_62

9. Imidazolonepropionase, EC 3.5.2.7
   4-Imidazolone-5-propanoate + H2O => N-Formimidoyl-L-glutamate  (cytosol)
   Genes: k141_17_67

10. L methionine S oxide reductase  trdrd, EC 1.8.4.13, 1.8.4.14
   L Methionine S oxide + Reduced thioredoxin => H2O + L-Methionine + Oxidized thioredoxin  (cytosol)
   Genes: k141_80_66

11. L methionine R oxide  H2O2
   Hydrogen peroxide + L-Methionine => H2O + L methionine R oxide  (cytosol)
   Genes: k141_80_66

12. L methionine R oxide reductase  trdrd
   L methionine R oxide + Reduced thioredoxin => H2O + L-Methionine + Oxidized thioredoxin  (cytosol)
   Genes: k141_80_66

13. Phosphoribosyl AMP cyclohydrolase, EC 3.5.4.19
   H2O + 1-(5-Phosphoribosyl)-AMP => 1-(5-Phosphoribosyl)-5-[(5-phosphoribosylamino)methylideneamino]imidazole-4-carboxamide  (cytosol)
   Genes: k141_31_143

14. 5 deoxyribos 5 ylhomocysteinase, EC 4.4.1.21
   H2O + S-Ribosyl-L-homocysteine => L-Homocysteine + D-Ribose  (cytosol)

15. Sulfinoalanine decarboxylase, EC 4.1.1.15, 4.1.1.29
   L-Cysteate + H+ => CO2 + Taurine  (cytosol)

16. O succinylhomoserine lyase  methanethiol, EC 4.2.99.9
   Methanethiol + O-Succinyl-L-homoserine => H+ + L-Methionine + Succinate  (cytosol)
   Genes: k141_86_4

17. Tryptophanase  L cysteine, EC 4.4.1.1, 4.4.1.28, 4.4.1.8
   L-Cysteine + H2O => Hydrogen sulfide + Ammonium + Pyruvate  (cytosol)
   Genes: k141_72_15

18. 2 keto 4 methylthiobutyrate transamination
   2-keto-4-methylthiobutyrate + L-Aspartate => L-Methionine + Oxaloacetate  (cytosol)
   Genes: k141_55_211

Genes: k141_31_35, k141_53_75, k141_51_6, k141_14_144, k141_29_63, k141_31_142, k141_31_140, k141_29_62, k141_17_67, k141_80_66, k141_31_143, k141_86_4, k141_72_15, k141_55_211

Subsystem: Amino acids and related molecules